One subsystem of filtered-Reactions.tbl (DriesClose/Validation-PaRMMoSaHN), a genome-scale metabolic model of an organism or community that the file does not name: 7 reactions and 3 genes.

reaction | equation | compartment | EC | gene rule | PMID
L-Cysteine hydrogen-sulfide-lyase (deaminating; pyruvate-forming) | H2O + L-Cysteine => H+ + Pyruvate + NH3 + H2S | cytosol | 4.4.1.1, 4.2.1.15 | KDHFCO_00490 or KDHFCO_09215 or KDHFCO_11355 | -
L-Cystine L-Cysteine-lyase (deaminating) | H2O + L-Cystine <=> Pyruvate + NH3 + Thiocysteine | cytosol | 4.4.1.1, 4.2.1.15 | KDHFCO_00490 or KDHFCO_09215 or KDHFCO_11355 | -
Cystathionine L-homocysteine-lyase (deaminating) | H2O + Cystathionine => Pyruvate + NH3 + Homocysteine | cytosol | 4.4.1.13, 4.4.1.6, 4.4.1.8 | KDHFCO_00490 or KDHFCO_09215 | -
Selenocystathionine L-homocysteine-lyase (deaminating) | H2O + Selenocystathionine => Pyruvate + NH3 + Selenohomocysteine | cytosol | 4.4.1.13, 4.4.1.6, 4.4.1.8 | KDHFCO_00490 or KDHFCO_09215 | -
S-Alkyl-L-cysteine alkylthiol-lyase (deaminating) | H2O + H+ + S-Alkyl-L-cysteine => Pyruvate + NH3 + Alkyl thiol | cytosol | 4.4.1.13, 4.4.1.6, 4.4.1.8 | KDHFCO_00490 or KDHFCO_09215 | -
RS-CH2-CH(NH3+)COO- thiol-lyase (deaminating) | H2O + H+ + S-Aryl-L-cysteine => Pyruvate + NH3 + RSH | cytosol | 4.4.1.13, 4.4.1.6, 4.4.1.8 | KDHFCO_00490 or KDHFCO_09215 | -
L-cystathionine L-homocysteine-lyase (deaminating; pyruvate-forming) | H2O + (2R)-2-azaniumyl-4-{[(2R)-2-azaniumyl-2-carboxylatoethyl]sulfanyl}butanoate => Pyruvate + NH3 + Homocysteine | cytosol | 4.4.1.13, 4.4.1.6, 4.4.1.8 | KDHFCO_00490 or KDHFCO_09215 | -

Subsystem: glucosinolate biosynthesis from tyrosine